AGORA2 Campylobacter fetus subsp fetus 006A 0073: Methionine and cysteine metabolism
Organism: Campylobacter fetus subsp fetus 006A 0073
12 reactions and 9 genes.

1. Methyltransferase, EC 2.1.1.-
   5 Methyltetrahydropteroyltri L glutamate + S-Adenosyl-L-homocysteine + H+ ⇌ S-Adenosyl-L-methionine + Tetrahydropteroyltri L glutamate  (cytosol)
   Genes: AVZ35_RS04100

2. homoserine O-trans-acetylase, EC 2.3.1.31
   Acetyl-CoA + L-homoserine ⇌ O-Acetyl-L-homoserine + CoA  (cytosol)
   Genes: AVZ35_RS07945

3. O-acetylhomoserine (thiol)-lyase, EC 2.5.1.49
   O-Acetyl-L-homoserine + Hydrogen sulfide → Acetate + H+ + L-homocysteine  (cytosol)
   Genes: AVZ35_RS06695

4. O-Acetyl-L-homoserine acetate-lyase, EC 2.5.1.49
   O-Acetyl-L-homoserine + Reduced thioredoxin + thiosulfate(2-) ⇌ Acetate + H+ + L-homocysteine + Sulfite + Oxidized thioredoxin  (cytosol)
   Genes: AVZ35_RS06695

5. cysteine synthase (Thiosulfate), EC 2.5.1.47
   O-Acetyl-L-serine + Reduced thioredoxin + thiosulfate(2-) ⇌ Acetate + L-cysteine + H+ + Sulfite + Oxidized thioredoxin  (cytosol)
   Genes: AVZ35_RS06705

6. L-methionine-S-oxide reductase, reversible, EC 1.8.4.13, 1.8.4.14
   L-Methionine Sulfoxide + Reduced thioredoxin ⇌ H2O + L-methionine + Oxidized thioredoxin  (cytosol)
   Genes: AVZ35_RS08370

7. Methionine Adenosyltransferase, EC 2.5.1.6
   ATP + H2O + L-methionine → S-Adenosyl-L-methionine + phosphate + Diphosphate  (cytosol)
   Genes: AVZ35_RS03405

8. 5 methyltetrahydropteroyltriglutamate homocysteine S methyltransferase, EC 2.1.1.14
   5 Methyltetrahydropteroyltri L glutamate + L-homocysteine → L-methionine + Tetrahydropteroyltri L glutamate  (cytosol)
   Genes: AVZ35_RS04100

9. S-ribosylhomocysteine cleavage enzyme, EC 4.4.1.21
   S-Ribosyl-L-homocysteine → 4,5-dihydroxy-2,3-pentanedione + L-homocysteine  (cytosol)
   Genes: AVZ35_RS05490

10. Serine acetyltransferase (EC 2.3.1.30)
   Acetyl-CoA + L-serine → O-Acetyl-L-serine + CoA  (cytosol)
   Genes: AVZ35_RS02525 or AVZ35_RS04030

11. cysteine synthase, EC 2.5.1.47
   O-Acetyl-L-serine + Hydrogen sulfide → Acetate + L-cysteine + H+  (cytosol)
   Genes: AVZ35_RS06705

12. O-succinylhomoserine lyase (H2S), irreversible, EC 4.2.99.9
   Hydrogen sulfide + O-Succinyl-L-homoserine → H+ + L-homocysteine + Succinate  (cytosol)
   Genes: AVZ35_RS06695

Genes: AVZ35_RS04100, AVZ35_RS06695, AVZ35_RS06705, AVZ35_RS07945, AVZ35_RS03405, AVZ35_RS08370, AVZ35_RS05490, AVZ35_RS02525, AVZ35_RS04030